dTDP-L-rhamnose biosynthesis in an organism or community that the file does not name
Subsystem of Model Exported from COBRA Toolbox (sybirg/S12_gem), a genome-scale metabolic model of an organism or community that the file does not name. It holds 4 reactions and 4 genes.

1. glucose-1-phosphate thymidylyltransferase;dTDP-glucose pyrophosphorylase (DTDPGLUCOSEPP-RXN)
   alpha-D-glucopyranose 1-phosphate + H+ + dTTP -> dTDP-alpha-D-glucose + diphosphate  (unknownCompartment1)
   Genes: RPPX_RS16400

2. dTDP-glucose 4,6-dehydratase;dTDP-D-glucose 4,6-dehydratase;dTDP-glucose-4,6-dehydratase (DTDPGLUCDEHYDRAT-RXN)
   dTDP-alpha-D-glucose -> dTDP-4-dehydro-6-deoxy-alpha-D-glucopyranose + H2O  (unknownCompartment1)
   Genes: RPPX_RS16390

3. dTDP-4-dehydro-6-deoxy-alpha-D-glucose 3,5-epimerase;dTDP-4-dehydrorhamnose 3,5-epimerase;dTDP-4-keto-6-deoxyglucose 3,5-epimerase;dTDP-4-dehydro-6-deoxy-glucose-3,5-epimerase;dTDP-alpha-L-rhamnose synthase (DTDPDEHYDRHAMEPIM-RXN)
   dTDP-4-dehydro-6-deoxy-alpha-D-glucopyranose -> dTDP-4-dehydro-beta-L-rhamnose  (unknownCompartment1)
   Genes: RPPX_RS08025

4. dTDP-4-dehydrorhamnose reductase;dTDP-alpha-L-rhamnose synthase (DTDPDEHYRHAMREDUCT-RXN)
   dTDP-beta-L-rhamnose + NADP+ <-> dTDP-4-dehydro-beta-L-rhamnose + NADPH + H+  (unknownCompartment1)
   Genes: RPPX_RS16395